Pentose phosphate pathway in Acinetobacter baumannii ATCC 17978
Subsystem of Acinetobacter baumannii ATCC 17978 SEED model (ModelSEED/ProjectNotebooks), a genome-scale metabolic model of Acinetobacter baumannii ATCC 17978. It holds 4 reactions and 6 genes.

1. Sedoheptulose-7-phosphate:D-glyceraldehyde-3-phosphate (rxn01200), EC 2.2.1.1
   Glyceraldehyde3-phosphate + Sedoheptulose7-phosphate <-> ribose-5-phosphate + D-Xylulose5-phosphate  (cytosol)
   Genes: (peg.1576 and peg.1577) or (peg.997 and peg.998)

2. D-Fructose 6-phosphate:D-glyceraldehyde-3-phosphate glycolaldehyde (rxn00785), EC 2.2.1.1
   D-fructose-6-phosphate + Glyceraldehyde3-phosphate <-> D-Xylulose5-phosphate + D-Erythrose4-phosphate  (cytosol)
   Genes: (peg.1576 and peg.1577) or (peg.997 and peg.998)

3. D-Ribulose-5-phosphate 3-epimerase (rxn01116), EC 5.1.3.1
   D-Ribulose5-phosphate <-> D-Xylulose5-phosphate  (cytosol)
   Genes: peg.732

4. Sedoheptulose-7-phosphate:D-glyceraldehyde-3-phosphate (rxn01333), EC 2.2.1.2
   Glyceraldehyde3-phosphate + Sedoheptulose7-phosphate <-> D-fructose-6-phosphate + D-Erythrose4-phosphate  (cytosol)
   Genes: peg.2176

Genes: peg.1576, peg.1577, peg.997, peg.998, peg.2176, peg.732